One subsystem of 39777.9 (emmamglass/PATHGENN), a genome-scale metabolic model of Veillonella atypica: 13 reactions and 11 genes.
The model file names no subsystems; reactions are grouped by the subsystem or pathway that their identifiers have in BiGG, VMH, KEGG or MetaCyc, so a group may be only a fragment of its pathway.
The model names genes by KEGG entries, such as vat:B7L28_06270. These are probably homologs, not this organism's own genes.

- L-methylmalonyl-CoA ⇌ D-methylmalonyl-CoA in the cytosol. Methylmalonyl-Coa Epimerase (EC 5.1.99.1), encoded by vat:B7L28_06270.
- L-methylmalonyl-CoA ⇌ Succinyl-CoA in the cytosol. (R)-Methylmalonyl-Coa Coa-Carbonylmutase (EC 5.4.99.2), encoded by vat:B7L28_06280 or vat:B7L28_06285 or vat:B7L28_09045 or vat:B7L28_09040.
- 3-Oxo-2-methylpropanoate + H2O + NAD ⇌ Methylmalonate + NADH + 2 H+ in the cytosol. (S)-Methylmalonate semialdehyde:NAD+ oxidoreductase (EC 1.2.1.3), encoded by vat:B7L28_07005.
- Isovaleryl-CoA + FAD ⇌ FADH2 + Dimethylacryloyl-CoA in the cytosol. Isovaleryl-Coa Dehydrogenase (EC 1.3.8.4, 1.3.99.10, 1.3.99.3), encoded by dalk:DSCA_58830.
- Dimethylacryloyl-CoA + ATP + H2CO3 → 3-Methylglutaconyl-CoA + ADP + Phosphate + H+ in the cytosol. Beta-Methylcrotonyl-Coa Carboxylase (EC 6.4.1.4), encoded by gak:X907_1295.
- ATP + Propionyl-CoA + H2CO3 → ADP + Phosphate + H+ + D-methylmalonyl-CoA in the cytosol. Propionyl-Coa Carboxylase (EC 6.4.1.3), encoded by euz:DVS28_a0922.
- L-Valine + 2-Oxoglutarate ⇌ L-Glutamate + 3-Methyl-2-oxobutanoate in the cytosol. Valine Transaminase (EC 2.6.1.42, 2.6.1.6), encoded by vat:B7L28_03550.
- L-Isoleucine + 2-Oxoglutarate ⇌ L-Glutamate + 3MOP in the cytosol. Isoleucine Transaminase (EC 2.6.1.42), encoded by vat:B7L28_03550.
- L-Leucine + 2-Oxoglutarate ⇌ L-Glutamate + 4MOP in the cytosol. BRANCHED-CHAINAMINOTRANSFERLEU-RXN (EC 2.6.1.42, 2.6.1.6, 2.6.1.67), encoded by vat:B7L28_03550.
- 4MOP + TPP + H+ ⇌ 3-Methyl-1-hydroxybutyl-TPP + CO2 in the cytosol. 3-methyl-2-oxobutanoate dehydrogenase, 4-Methyl-2-oxopentanoate transforming (EC 1.2.4.4), encoded by sta:STHERM_c19760.
- TPP + H+ + 3MOP ⇌ 2-Methyl-1-hydroxybutyl-TPP + CO2 in the cytosol. 3-methyl-2-oxobutanoate dehydrogenase, 3-Methyl-2-oxopentanoate transforming (EC 1.2.4.4), encoded by sta:STHERM_c19760.
- TPP + H+ + 3-Methyl-2-oxobutanoate ⇌ CO2 + 2-Methyl-1-hydroxypropyl-TPP in the cytosol. 3-methyl-2-oxobutanoate dehydrogenase (EC 1.2.4.4), encoded by sta:STHERM_c19760.
- 2-Methyl-1-hydroxypropyl-TPP + Lipoamide ⇌ TPP + S-(2-Methylpropionyl)-dihydrolipoamide in the cytosol. 3-methyl-2-oxobutanoate dehydrogenase, 2-Methyl-1-hydroxypropyl-ThPP transforming (EC 1.2.4.4), encoded by sta:STHERM_c19760.

Subsystem: Valine, leucine and isoleucine degradation